One subsystem of GCF_000008545.1_ASM854v1 (knightmare0227/DuoMet), a genome-scale metabolic model of an organism or community that the file does not name: 15 reactions and 14 genes.
The model file names no subsystems; reactions are grouped by the subsystem or pathway that their identifiers have in BiGG, VMH, KEGG or MetaCyc, so a group may be only a fragment of its pathway.

reaction | equation | compartment | EC | gene rule | PMID
N Formyl L glutamate amidohydrolase | N-Formyl-L-glutamate + H2O => Formate + L-Glutamate + H+ | cytosol | - | - | -
Histidinol-phosphate transaminase | L-Glutamate + 3-(Imidazol-4-yl)-2-oxopropyl phosphate => 2-Oxoglutarate + L-Histidinol phosphate | cytosol | 2.6.1.9 | NP_228846.1 | -
Histidinol-phosphatase | H2O + L-Histidinol phosphate => L-Histidinol + Phosphate | cytosol | 3.1.3.15 | NP_228613.1 | -
Histidinol dehydrogenase | H2O + L-Histidinol + 2 NAD+ => 3 H+ + L-Histidine + 2 NADH | cytosol | 1.1.1.23 | NP_228847.1 | -
Histidase r | L-Histidine => Ammonium + Urocanate | cytosol | 4.3.1.3 | - | -
Urocanase | H2O + Urocanate => 4-Imidazolone-5-propanoate | cytosol | 4.2.1.49 | - | -
Imidazolonepropionase | 4-Imidazolone-5-propanoate + H2O => N-Formimidoyl-L-glutamate | cytosol | 3.5.2.7 | NP_229522.1 | -
Formimidoyltransferase cyclodeaminase | N-Formimidoyl-L-glutamate + 5,6,7,8-Tetrahydrofolate => 5-Formiminotetrahydrofolate + L-Glutamate | cytosol | 2.1.2.5, 4.3.1.4 | NP_228652.1 | -
Phosphoribosylpyrophosphate synthetase | ATP + Alpha-D-Ribose 5-phosphate <=> AMP + H+ + 5-Phospho-alpha-D-ribose 1-diphosphate | cytosol | 2.7.6.1 | NP_229428.1 | -
ATP phosphoribosyltransferase | ATP + 5-Phospho-alpha-D-ribose 1-diphosphate => Diphosphate + 1-(5-Phosphoribosyl)-ATP | cytosol | 2.4.2.17 | NP_228848.1 and NP_228849.1 | -
Phosphoribosyl-ATP pyrophosphatase | H2O + 1-(5-Phosphoribosyl)-ATP => H+ + Diphosphate + 1-(5-Phosphoribosyl)-AMP | cytosol | 3.6.1.31 | NP_228171.1 or NP_228841.1 | -
Phosphoribosyl-AMP cyclohydrolase | H2O + 1-(5-Phosphoribosyl)-AMP => 1-(5-Phosphoribosyl)-5-[(5-phosphoribosylamino)methylideneamino]imidazole-4-carboxamide | cytosol | 3.5.4.19 | NP_228841.1 | -
1-(5-phosphoribosyl)-5-[(5-phosphoribosylamino)methylideneamino)imidazole-4-carboxamide isomerase | 1-(5-Phosphoribosyl)-5-[(5-phosphoribosylamino)methylideneamino]imidazole-4-carboxamide <=> 5-[(5-phospho-1-deoxyribulos-1-ylamino)methylideneamino]-1-(5-phosphoribosyl)imidazole-4-carboxamide | cytosol | 5.3.1.16 | NP_228843.1 | -
Imidazole-glycerol-3-phosphate synthase | L-Glutamine + 5-[(5-phospho-1-deoxyribulos-1-ylamino)methylideneamino]-1-(5-phosphoribosyl)imidazole-4-carboxamide => 5-Amino-1-(5-Phospho-D-ribosyl)imidazole-4-carboxamide + D-erythro-1-(Imidazol-4-yl)glycerol 3-phosphate + L-Glutamate + H+ | cytosol | 2.4.2.-, 4.1.3.- | NP_228842.1 and NP_228844.1 | -
Imidazoleglycerol-phosphate dehydratase | D-erythro-1-(Imidazol-4-yl)glycerol 3-phosphate => H2O + 3-(Imidazol-4-yl)-2-oxopropyl phosphate | cytosol | 4.2.1.19 | NP_228845.1 | -

Genes: NP_228848.1, NP_228849.1, NP_228652.1, NP_228847.1, NP_228613.1, NP_228846.1, NP_228842.1, NP_228844.1, NP_228845.1, NP_229522.1, NP_228841.1, NP_228171.1, NP_228843.1, NP_229428.1

Subsystem: Histidine metabolism